Organism: Prevotella conceptionensis 9403948
Category: Metabolite Pathway / Metabolic
Propagated by homology from SMP0000854

## Description
Beta-D-glucuronosides, D-glucuronate and D-fructuronate can be used as a source of carbon for E.coli. They are imported into E.coli's periplasmic space by membrane-associated protein (UidC/gusC), and are further imported into cytoplasm by hydrogen symporter. Beta-glucuronides undergoes hydrolysis by beta-D-glucuronidase to form D-glucuronate. D-glucuronate is isomerized by D-glucuronate isomerase to form D-fructuronate. D-fructuronate is further reduced to D-mannonate by D-mannonate oxidoreductase. D-mannonate dehydratase dehydrated to yield 2-dehydro-3-deoxy-D-gluconate. At this point, a common enzyme, 2-keto-3-deoxygluconokinase, phosphorylates 2-dehydro-3-deoxy-D-gluconate to yield 2-dehydro-3-deoxy-D-gluconate-6-phosphate. This product is then process by KHG/KDPG aldolase which in turn produces D-Glyceraldehyde 3-phosphate and Pyruvic Acid which then go into their respective sub pathways: glycolysis and pyruvate dehydrogenase. The pathway can also start from 3 other points: a hydrogen ion symporter (gluconate/fructuronate transporter GntP) of D-fructuronate, a hydrogen ion symporter (Hexuronate transporter) of aldehydo-D-galacturonate that spontaneously turns into D-tagaturonate. This compound can also be obtained by the reaction of aldehydo-L-galactonate with a NAD dependent l-galactonate oxidoreductase resulting in the release of NADH, hydrogen ion. Tagaturonate then undergoes an NADH-dependent reduction to D-altronate through an altronate oxidoreductase. D-altronate undergoes dehydration to yield 2-dehydro-3-deoxy-D-gluconate, the third and last point where the reaction can start from a hydrogen symporter of a 2-dehydro-3-deoy-D-gluconate.

Pathway: Hexuronide and Hexuronate Degradation (SMP0428483)